One subsystem of Carnobacterium_maltaromaticum_S39_bc39_testmultiplegenomes (TheMEMOLab/SalmonMicrobialGenomeAtlas_SMGA), a genome-scale metabolic model of Carnobacterium maltaromaticum: 9 reactions and 16 genes.

1. 1-deoxy-D-xylulose reductoisomerase, reversible
   1-deoxy-D-xylulose 5-phosphate + H+ + NADPH ⇌ 2-C-methyl-D-erythritol 4-phosphate + NADP+  (cytosol)
   Genes: Carnobacterium_maltaromaticum_S39_bc39__testmultiplegenomes.RAST.CDS.2692

2. 2-C-methyl-D-erythritol 4-phosphate cytidylyltransferase, EC 2.7.7.60
   2-C-methyl-D-erythritol 4-phosphate + CTP + H+ → 4-(cytidine 5-diphospho)-2-C-methyl-D-erythritol + Diphosphate  (cytosol)
   Genes: Carnobacterium_maltaromaticum_S39_bc39__testmultiplegenomes.RAST.CDS.4395 or Carnobacterium_maltaromaticum_S39_bc39__testmultiplegenomes.RAST.CDS.3292 or Carnobacterium_maltaromaticum_S39_bc39__testmultiplegenomes.RAST.CDS.3290 or Carnobacterium_maltaromaticum_S39_bc39__testmultiplegenomes.RAST.CDS.2221 or Carnobacterium_maltaromaticum_S39_bc39__testmultiplegenomes.RAST.CDS.258 or Carnobacterium_maltaromaticum_S39_bc39__testmultiplegenomes.RAST.CDS.1195 or Carnobacterium_maltaromaticum_S39_bc39__testmultiplegenomes.RAST.CDS.4678 or Carnobacterium_maltaromaticum_S39_bc39__testmultiplegenomes.RAST.CDS.4679 or Carnobacterium_maltaromaticum_S39_bc39__testmultiplegenomes.RAST.CDS.3291 or Carnobacterium_maltaromaticum_S39_bc39__testmultiplegenomes.RAST.CDS.3894 or Carnobacterium_maltaromaticum_S39_bc39__testmultiplegenomes.RAST.CDS.1363

3. geranylgeranyltranstransferase, EC 2.5.1.81
   2-trans,6-trans,10-trans-geranylgeranyl diphosphate(3-) + Isopentenyl diphosphate → all-trans-Pentaprenyl diphosphate + Diphosphate  (cytosol)
   Genes: Carnobacterium_maltaromaticum_S39_bc39__testmultiplegenomes.RAST.CDS.4661 or Carnobacterium_maltaromaticum_S39_bc39__testmultiplegenomes.RAST.CDS.4662

4. trans-pentaprenyltranstransferase, EC 2.5.1.-
   Isopentenyl diphosphate + all-trans-Pentaprenyl diphosphate → all-trans-Hexaprenyl diphosphate + Diphosphate  (cytosol)
   Genes: Carnobacterium_maltaromaticum_S39_bc39__testmultiplegenomes.RAST.CDS.4661 or Carnobacterium_maltaromaticum_S39_bc39__testmultiplegenomes.RAST.CDS.4662

5. trans-hexaprenyltranstransferase, EC 2.5.1.-
   all-trans-Hexaprenyl diphosphate + Isopentenyl diphosphate → all-trans-Heptaprenyl diphosphate + Diphosphate  (cytosol)
   Genes: Carnobacterium_maltaromaticum_S39_bc39__testmultiplegenomes.RAST.CDS.4662 and Carnobacterium_maltaromaticum_S39_bc39__testmultiplegenomes.RAST.CDS.4661

6. all-trans-Heptaprenyltransferase
   all-trans-Heptaprenyl diphosphate + Isopentenyl diphosphate → all-trans-Octaprenyl diphosphate + Diphosphate  (cytosol)

7. di-trans,poly-cis-Decaprenyl-diphosphate:isopentenyl-diphosphate
   7 Isopentenyl diphosphate + trans,trans,cis-Geranylgeranyl diphosphate → 7 Diphosphate + Undecaprenyl diphosphate  (cytosol)

8. 2-C-methyl-D-erythritol 2,4-cyclodiphosphate synthase, EC 4.6.1.12
   2-phospho-4-(cytidine 5-diphospho)-2-C-methyl-D-erythritol → 2-C-methyl-D-erythritol 2,4-cyclodiphosphate + CMP  (cytosol)
   Genes: Carnobacterium_maltaromaticum_S39_bc39__testmultiplegenomes.RAST.CDS.4677 or Carnobacterium_maltaromaticum_S39_bc39__testmultiplegenomes.RAST.CDS.4676

9. prenyl transferase
   Farnesyl diphosphate + 4 Isopentenyl diphosphate → all-trans-Heptaprenyl diphosphate + 4 Diphosphate  (cytosol)
   Genes: Carnobacterium_maltaromaticum_S39_bc39__testmultiplegenomes.RAST.CDS.4661 or Carnobacterium_maltaromaticum_S39_bc39__testmultiplegenomes.RAST.CDS.4662

Subsystem: Terpenoid backbone biosynthesis